Pathway: Thiamine metabolism - rtea
KEGG pathway rtea00730
Organism: rtea
Projected from a reference pathway through KEGG orthologs, so not all of it need apply to this organism.
Class: Metabolism > Metabolism of cofactors and vitamins

Thiamine salvage pathway, HMP/HET => TMP (module M00899, complete in this genome):
(1) 5-(2-Hydroxyethyl)-4-methylthiazole => 4-Methyl-5-(2-phosphooxyethyl)thiazole. ATP + 5-(2-Hydroxyethyl)-4-methylthiazole <=> ADP + 4-Methyl-5-(2-phosphooxyethyl)thiazole (R04448, EC 2.7.1.50). Catalysed by hydroxyethylthiazole kinase: thiM (HK414_13095).
(2) New starting compound: 4-Amino-5-hydroxymethyl-2-methylpyrimidine => 4-Amino-2-methyl-5-(phosphooxymethyl)pyrimidine. ATP + 4-Amino-5-hydroxymethyl-2-methylpyrimidine <=> ADP + 4-Amino-2-methyl-5-(phosphooxymethyl)pyrimidine (R03471, EC 2.7.1.49). Catalysed by hydroxymethylpyrimidine/phosphomethylpyrimidine kinase: thiD (HK414_13105).
(3) 4-Amino-2-methyl-5-(phosphooxymethyl)pyrimidine => 4-Amino-5-hydroxymethyl-2-methylpyrimidine diphosphate. ATP + 4-Amino-2-methyl-5-(phosphooxymethyl)pyrimidine <=> ADP + 4-Amino-5-hydroxymethyl-2-methylpyrimidine diphosphate (R04509, EC 2.7.4.7). Catalysed by hydroxymethylpyrimidine/phosphomethylpyrimidine kinase: thiD.
(4) 4-Amino-5-hydroxymethyl-2-methylpyrimidine diphosphate + 4-Methyl-5-(2-phosphooxyethyl)thiazole => Thiamin monophosphate. 4-Amino-5-hydroxymethyl-2-methylpyrimidine diphosphate + 4-Methyl-5-(2-phosphooxyethyl)thiazole <=> Diphosphate + Thiamin monophosphate (R03223, EC 2.5.1.3). Catalysed by thiamine-phosphate pyrophosphorylase: HK414_07400.

Thiamine biosynthesis, archaea, AIR (+ NAD+) => TMP/TPP (module M00896, partly present):
(1) Glycine + NAD+ => ADP-5-ethyl-4-methylthiazole-2-carboxylate. Reaction R12026. No gene is listed for this step.
(2) ADP-5-ethyl-4-methylthiazole-2-carboxylate => 2-(2-Carboxy-4-methylthiazol-5-yl)ethyl phosphate. Reaction R10711. No gene is listed for this step.
(3) New starting compound: Aminoimidazole ribotide => 4-Amino-2-methyl-5-(phosphooxymethyl)pyrimidine. Reaction R03472. No gene is listed for this step.
(4) 4-Amino-2-methyl-5-(phosphooxymethyl)pyrimidine => 4-Amino-5-hydroxymethyl-2-methylpyrimidine diphosphate. Reaction R04509 (thiD), as in step 3 of module M00899.
(5) 4-Amino-5-hydroxymethyl-2-methylpyrimidine diphosphate + 2-(2-Carboxy-4-methylthiazol-5-yl)ethyl phosphate => Thiamin monophosphate. 4-Amino-5-hydroxymethyl-2-methylpyrimidine diphosphate + 2-(2-Carboxy-4-methylthiazol-5-yl)ethyl phosphate <=> Thiamin monophosphate + Diphosphate + CO2 (R10712, EC 2.5.1.3). Catalysed by thiamine-phosphate pyrophosphorylase: HK414_07400.
(6) Thiamin monophosphate => Thiamin diphosphate. ATP + Thiamin monophosphate <=> ADP + Thiamin diphosphate (R00617, EC 2.7.4.16). Catalysed by thiamine-monophosphate kinase: thiL (HK414_02405).

Further reactions:
Thiamin diphosphate => Thiamin triphosphate. Thiamin diphosphate + ADP <=> Thiamin triphosphate + AMP (R11319, EC 2.7.4.3). Catalysed by adenylate kinase: adk (HK414_13530).
D-Glyceraldehyde 3-phosphate + Pyruvate => 1-Deoxy-D-xylulose 5-phosphate. Pyruvate + D-Glyceraldehyde 3-phosphate <=> 1-Deoxy-D-xylulose 5-phosphate + CO2 (R05636, EC 2.2.1.7). Catalysed by 1-deoxy-D-xylulose-5-phosphate synthase: dxs (HK414_09405).

Modules complete in this genome:
Thiamine salvage pathway, HMP/HET => TMP (M00899)
